One subsystem of AGORA2 Helicobacter pylori 35A, a genome-scale metabolic model of Helicobacter pylori 35A, version 2.01: 4 reactions and 1 gene.
Reactions are grouped by the subsystem they have in other AGORA2 strains.

- Chloramphenicol + proton + Nicotinamide adenine dinucleotide phosphate - reduced <-> Water + Nicotinamide adenine dinucleotide phosphate + Nitrosochloramphenicol in the cytoplasm. Chloramphenicol Microbiota nitroreduction, encoded by 585535.5.975.peg.
- 4 proton [cytoplasm] + 0.5 O2 [cytoplasm] + Ubiquinol-8 [cytoplasm] -> Water [cytoplasm] + 4 proton [periplasm] + Ubiquinone-8 [cytoplasm]. Cytochrome Cbb3 oxidase (Ubiquinol), periplasmatic, no gene assigned.
- Clonazepam + 3 proton + 3 Nicotinamide adenine dinucleotide phosphate - reduced <-> 7-Aminoclonazepam + 2 Water + 3 Nicotinamide adenine dinucleotide phosphate in the cytoplasm. Clonazepam Microbiota nitroreduction, encoded by 585535.5.975.peg.
- 3 proton + 3 Nicotinamide adenine dinucleotide phosphate - reduced + Nitrazepam, Benzalin, Neozepam <-> 7-Amino Nitrozepam + 2 Water + 3 Nicotinamide adenine dinucleotide phosphate in the cytoplasm. Nitrazepam Microbiota nitroreduction, encoded by 585535.5.975.peg.

Subsystem: Drug metabolism